One subsystem of AGORA2 Pseudomonas mendocina DLHK, a genome-scale metabolic model of Pseudomonas mendocina DLHK, version 2.01: 9 reactions and 13 genes.
Reactions are grouped by the subsystem they have in other AGORA2 strains.

1. glutamate racemase, EC 5.1.1.3
   D-Glutamate ⇌ L-glutamate  (cytoplasm)
   Genes: A471_RS22630
   MetaNetX MNXR31606

2. 4-aminobutyrate transaminase, EC 2.6.1.19
   4-Aminobutanoate + 2-Oxoglutarate ⇌ L-glutamate + Succinic semialdehyde  (cytoplasm)
   Genes: A471_RS06655
   MetaNetX MNXR30569

3. Glutamine Synthetase, EC 6.3.1.2
   ATP + L-glutamate + Ammonium → ADP + L-glutamine + H+ + phosphate  (cytoplasm)
   Genes: A471_RS19485 or A471_RS20665
   Rhea 16172; KEGG R00253; MetaNetX MNXR100024

4. glutaminase, EC 1.4.1.13, 1.4.7.1, 3.5.1.2, 3.5.1.38, 4.3.3.6, 6.3.4.2, 6.3.5.2, 6.3.5.4, 6.3.5.5
   L-glutamine + H2O → L-glutamate + Ammonium  (cytoplasm)
   Genes: A471_RS06215
   Rhea 15892; KEGG R00256; MetaNetX MNXR100030

5. glutamate dehydrogenase (NAD), EC 1.4.1.4
   L-glutamate + H2O + NAD+ → 2-Oxoglutarate + H+ + NADH + Ammonium  (cytoplasm)
   Genes: A471_RS12275
   MetaNetX MNXR82979

6. glutamate dehydrogenase (NADP), EC 1.4.1.4
   L-glutamate + H2O + NADP+ ⇌ 2-Oxoglutarate + H+ + NADPH + Ammonium  (cytoplasm)
   Genes: A471_RS12710
   MetaNetX MNXR82980

7. L-Glutamate:NADP+ oxidoreductase (transaminating), EC 1.4.1.13
   2 L-glutamate + NADP+ ⇌ 2-Oxoglutarate + L-glutamine + H+ + NADPH  (cytoplasm)
   Genes: A471_RS18565 and (A471_RS11175 or A471_RS03260 or A471_RS01615 or A471_RS18570)
   MetaNetX MNXR31609

8. 1-pyrroline-5-carboxylate dehydrogenase, EC 1.5.1.12
   1-Pyrroline-5-carboxylate + 2 H2O + NAD+ → L-glutamate + H+ + NADH  (cytoplasm)
   Genes: A471_RS17580
   MetaNetX MNXR69619

9. 1-pyrroline-5-carboxylate dehydrogenase, EC 1.5.1.12
   L-Glutamate 5-semialdehyde + H2O + NAD+ → L-glutamate + 2 H+ + NADH  (cytoplasm)
   Genes: A471_RS17580
   MetaNetX MNXR32297

Genes: A471_RS06655, A471_RS19485, A471_RS20665, A471_RS12275, A471_RS12710, A471_RS06215, A471_RS18565, A471_RS11175, A471_RS03260, A471_RS01615, A471_RS18570, A471_RS22630, A471_RS17580

Subsystem: Glutamate metabolism